Arginine and proline metabolism in an organism or community that the file does not name
Subsystem of BPE_RA5 (Devlin-Moyer/macaw), a genome-scale metabolic model of an organism or community that the file does not name. It holds 36 reactions and 38 genes.

1. L-arginine carboxy-lyase (agmatine-forming), EC 4.1.1.19
   L-Arginine <=> CO2 + Agmatine  (system)
   Genes: BP0190

2. Agmatine amidinohydrolase, EC 3.5.3.11
   H2O + Agmatine <=> Urea + Putrescine  (system)
   Genes: BP1531

3. 4-Guanidinobutanoate amidinohydrolase, EC 3.5.3.7
   H2O + 4-Guanidinobutanoate <=> Urea + 4-Aminobutanoate  (system)
   Genes: BP1531

4. 4-Aminobutyraldehyde:NAD+ oxidoreductase, EC 1.2.1.3
   H2O + NADP+ + 4-Aminobutyraldehyde <=> NADPH + H+ + 4-Aminobutanoate  (system)
   Genes: BP0465 or BP0207 or BP0919

5. 4-aminobutanal:NAD+ 1-oxidoreductase;, EC 1.2.1.3, 1.2.1.19, 1.2.1.-
   H2O + NAD+ + 4-Aminobutyraldehyde <=> NADH + H+ + 4-Aminobutanoate  (system)
   Genes: BP2303 or BP0465 or BP0207 or BP0919

6. putrescine:2-oxoglutarate aminotransferase, EC 2.6.1.29, 2.6.1.82
   2-Oxoglutarate + Putrescine <=> L-Glutamate + 4-Aminobutyraldehyde  (system)
   Genes: BP2218

7. ATP:L-glutamate 5-phosphotransferase, EC 2.7.2.11
   ATP + L-Glutamate <=> ADP + L-Glutamyl 5-phosphate  (system)
   Genes: BP0746

8. L-glutamate-5-semialdehyde:NADP+ 5-oxidoreductase (phosphorylating), EC 1.2.1.41
   NADP+ + Orthophosphate + L-Glutamate 5-semialdehyde <=> NADPH + H+ + L-Glutamyl 5-phosphate  (system)
   Genes: BP2041

9. L-glutamate gamma-semialdehyde:NAD+ oxidoreductase, EC 1.2.1.88
   H2O + NAD+ + L-Glutamate 5-semialdehyde <=> NADH + L-Glutamate + H+  (system)
   Genes: BP2749 or BP0429

10. L-Ornithine:2-oxo-acid aminotransferase, EC 2.6.1.13
   2-Oxoglutarate + L-Ornithine <=> L-Glutamate + L-Glutamate 5-semialdehyde  (system)
   Genes: BP0539

11. L-erythro-4-hydroxyglutamate:2-oxoglutarate aminotransferase, EC 2.6.1.1, 2.6.1.23
   2-Oxoglutarate + L-erythro-4-Hydroxyglutamate <=> L-Glutamate + (4R)-4-Hydroxy-2-oxoglutarate  (system)
   Genes: BP1185 or BP1062 or BP1795 or BP2858

12. D-aspartate:2-oxoglutarate aminotransferase, EC 2.6.1.21
   D-Aspartate + (4R)-4-Hydroxy-2-oxoglutarate <=> Oxaloacetate + L-erythro-4-Hydroxyglutamate  (system)
   Genes: BP0103 or BP0769

13. L-1-pyrroline-3-hydroxy-5-carboxylate:NAD+ oxidoreductase, EC 1.2.1.88
   2 H2O + NAD+ + L-1-Pyrroline-3-hydroxy-5-carboxylate <=> NADH + H+ + L-erythro-4-Hydroxyglutamate  (system)
   Genes: BP2749 or BP0429

14. L-1-pyrroline-3-hydroxy-5-carboxylate:NADP+ oxidoreductase, EC 1.2.1.88
   2 H2O + NADP+ + L-1-Pyrroline-3-hydroxy-5-carboxylate <=> NADPH + H+ + L-erythro-4-Hydroxyglutamate  (system)
   Genes: BP2749 or BP0429

15. putrescine:pyruvate aminotransferase, EC 2.6.1.-
   Pyruvate + Putrescine <=> L-Alanine + 4-Aminobutyraldehyde  (system)
   Genes: BP2218

16. carboxyspermidine:NADP+ oxidoreductase, EC 1.5.1.43
   NADPH + H+ + Putrescine + L-Aspartate 4-semialdehyde <=> H2O + NADP+ + Carboxyspermidine  (system)
   Genes: BP0732

17. carboxyspermidine carboxy-lyase (spermidine-forming), EC 4.1.1.96
   Carboxyspermidine <=> CO2 + Spermidine  (system)
   Genes: BP0731

18. L-ornithine ammonia-lyase (cyclizing; L-proline-forming), EC 4.3.1.12
   L-Ornithine <=> Ammonia + L-Proline  (system)
   Genes: BP1505 or BP0354

19. L-Proline:NAD+ 5-oxidoreductase, EC 1.5.1.2
   NAD+ + L-Proline <=> NADH + H+ + (S)-1-Pyrroline-5-carboxylate  (system)
   Genes: BP1280

20. L-Proline:NADP+ 5-oxidoreductase, EC 1.5.1.2
   NADP+ + L-Proline <=> NADPH + H+ + (S)-1-Pyrroline-5-carboxylate  (system)
   Genes: BP1280

21. L-proline:quinone oxidoreductase, EC 1.5.5.2
   L-Proline + Quinone <=> (S)-1-Pyrroline-5-carboxylate + Hydroquinone (C15603)  (system)
   Genes: BP2749

22. L-proline:NAD+ 2-oxidoreductase, EC 1.5.1.1, 1.5.1.49
   NADH + H+ + 1-Pyrroline-2-carboxylate => NAD+ + L-Proline  (system)
   Genes: BP1505

23. L-proline:NADP+ 2-oxidoreductase, EC 1.5.1.1, 1.5.1.21, 1.5.1.49
   NADPH + H+ + 1-Pyrroline-2-carboxylate => NADP+ + L-Proline  (system)
   Genes: BP1505

24. 4-Guanidinobutanal:NAD+ 1-oxidoreductase, EC 1.2.1.54
   H2O + NAD+ + 4-Guanidinobutanal <=> NADH + H+ + 4-Guanidinobutanoate  (system)
   Genes: BP2303 or BP0465

25. 4-Guanidinobutanamide amidohydrolase, EC 3.5.1.4
   H2O + 4-Guanidinobutanamide => Ammonia + 4-Guanidinobutanoate  (system)
   Genes: BP0487 or BP0130 or BP2039 or BP3713 or BP0722 or BP2875

26. N-Methylimidazolidine-2,4-dione amidohydrolase (ATP-hydrolysing), EC 3.5.2.14
   2 H2O + ATP + N-Methylhydantoin <=> ADP + Orthophosphate + N-Carbamoylsarcosine  (system)
   Genes: BP0753 or BP0822 or BP0821 or BP0754

27. trans-4-Hydroxy-L-proline:NAD+ 5-oxidoreductase, EC 1.5.1.2
   NAD+ + Hydroxyproline <=> NADH + H+ + L-1-Pyrroline-3-hydroxy-5-carboxylate  (system)
   Genes: BP1280

28. trans-4-Hydroxy-L-proline:NADP+ 5-oxidoreductase, EC 1.5.1.2
   NADP+ + Hydroxyproline <=> NADPH + H+ + L-1-Pyrroline-3-hydroxy-5-carboxylate  (system)
   Genes: BP1280

29. N-Acetylputrescine:oxygen oxidoreductase(deaminating)(flavin-containing), EC 1.4.3.4
   H2O + Oxygen + N-Acetylputrescine <=> Ammonia + Hydrogen peroxide + N4-Acetylaminobutanal  (system)
   Genes: BP2602

30. N4-Acetylaminobutanal:NAD+ oxidoreductase, EC 1.2.1.3
   H2O + NAD+ + N4-Acetylaminobutanal <=> NADH + H+ + 4-Acetamidobutanoate  (system)
   Genes: BP0465 or BP0207 or BP0919

31. L-erythro-4-Hydroxyglutamate:NAD+ oxidoreductase, EC 1.2.1.88
   H2O + NAD+ + L-4-Hydroxyglutamate semialdehyde => NADH + H+ + L-erythro-4-Hydroxyglutamate  (system)
   Genes: BP2749 or BP0429

32. rxn05124, EC 1.4.3.-
   H2O + Oxygen + gamma-L-Glutamylputrescine <=> Ammonia + Hydrogen peroxide + gamma-Glutamyl-gamma-aminobutyraldehyde  (system)
   Genes: BP0543 or BP0820 or BP3109 or BP3677

33. rxn05126, EC 1.2.1.-
   H2O + NAD+ + gamma-Glutamyl-gamma-aminobutyraldehyde <=> NADH + H+ + 4-(L-gamma-Glutamylamino)butanoate  (system)
   Genes: BP2303 or BP0465 or BP0919

34. gamma-glutamyl-gamma aminobutyric acid dehydrogenase, EC 1.2.1.-
   H2O + NADP+ + gamma-Glutamyl-gamma-aminobutyraldehyde <=> NADPH + H+ + 4-(L-gamma-Glutamylamino)butanoate  (system)
   Genes: BP2303 or BP0465 or BP0919

35. carboxynorspermidine:NADP+ oxidoreductase, EC 1.5.1.43
   NADPH + H+ + L-Aspartate 4-semialdehyde + 1,3-Diaminopropane => H2O + NADP+ + Carboxynorspermidine  (system)
   Genes: BP0732

36. carboxynorspermidine carboxy-lyase (norspermidine-forming), EC 4.1.1.96
   Carboxynorspermidine => CO2 + Norspermidine  (system)
   Genes: BP0731